One subsystem of Mada106 (Talon-Jost/SynCom), a genome-scale metabolic model of an organism or community that the file does not name: 15 reactions and 1 gene.

reaction | equation | compartment | EC | gene rule | PMID
Palmitoyl-CoA hydrolase | H2O + Palmitoyl-CoA → H+ + CoA + Palmitate | cytosol | 3.1.2.2 | - | -
MGDG specific palmitate delta-7 desaturase  [SP:A8J015_CHLRE] | 2 H+ + O2 + strcoa + 2 Ferrocytochrome b5 → 2 H2O + Oleoyl-CoA + 2 Ferricytochrome b5 | cytosol | 1.14.19.1 | gnl_DSMZ_unitig_0_quiver_consensus_757818_758882 | -
Oleoyl-CoA hydrolase | H2O + Oleoyl-CoA → H+ + CoA + Oleate | cytosol | 3.1.2.2 | - | -
decanoyl-CoA hydrolase | H2O + Decanoyl-CoA → H+ + CoA + Decanoate | cytosol | 3.1.2.2 | - | -
lauroyl-CoA hydrolase | H2O + Lauroyl-CoA → H+ + CoA + ddca | cytosol | 3.1.2.2 | - | -
myristoyl-CoA hydrolase | H2O + Myristoyl-CoA → H+ + CoA + Myristic acid | cytosol | 3.1.2.2 | - | -
Stearoyl-CoA hydrolase | H2O + strcoa → H+ + CoA + ocdca | cytosol | 3.1.2.2 | - | -
Icosanoyl-CoA hydrolase | H2O + Icosanoyl-CoA → 2 H+ + CoA + Arachidic acid | cytosol | 3.1.2.2 | - | -
Linoleoyl-CoA hydrolase | H2O + Linoleoyl-CoA → 2 H+ + CoA + Linoleate | cytosol | 3.1.2.2 | - | -
rxn11713 | H2O + alpha-Linolenoyl-CoA → 2 H+ + CoA + Linolenate | cytosol | 3.1.2.2 | - | -
rxn11714 | H2O + (5Z,8Z,11Z,14Z,17Z)-Icosapentaenoyl-CoA → 2 H+ + CoA + Eicosapentaenoic acid | cytosol | 3.1.2.2 | - | -
rxn11715 | H2O + (4Z,7Z,10Z,13Z,16Z,19Z)-Docosahexaenoyl-CoA → 2 H+ + CoA + Docosahexaenoic acid | cytosol | 3.1.2.2 | - | -
rxn11716 | H2O + gamma-Linolenoyl-CoA → 2 H+ + CoA + Gamolenic acid | cytosol | 3.1.2.2 | - | -
rxn11717 | H2O + 8,11,14-Icosatrienoyl-CoA → 2 H+ + CoA + 8,11,14-Icosatrienoate | cytosol | 3.1.2.2 | - | -
rxn11718 | H2O + Arachidonyl-CoA → 2 H+ + CoA + Arachidonate | cytosol | 3.1.2.2 | - | -

Subsystem: oleate biosynthesis II (animals and fungi)